Reactions with no subsystem in Actinobaculum sp. oral taxon 183 (part 1 of 2)
Subsystem of 712888.0 (lanl/friendlyNets), a genome-scale metabolic model of Actinobaculum sp. oral taxon 183. It holds 206 reactions and 164 genes.

1. FACOAL160(ISO) (rxn05250_c0), EC 6.2.1.3
   ATP + fa6 + CoA -> AMP + fa6coa + PPi  (cytosol)
   Genes: ERH19348.1 or ERH19914.1 or ERH15051.1

2. isohexadecanoyl-1-acylglycerol-3-phosphate O-acyltransferase (rxn10219_c0), EC 2.3.1.51
   1-isohexadecanoyl-sn-glycerol 3-phosphate + fa6coa -> CoA + H+ + 1,2-diisohexadecanoyl-sn-glycerol 3-phosphate  (cytosol)
   Genes: ERH16593.1

3. isohexadecanoyl-phosphatidate cytidylyltransferase (rxn10225_c0), EC 2.7.7.41
   1,2-diisohexadecanoyl-sn-glycerol 3-phosphate + CTP -> CDP-1,2-diisohexadecanoylglycerol + PPi + H+  (cytosol)
   Genes: ERH17200.1

4. isohexadecanoyl-CDPdiacylglycerol:sn-glycerol-3-phosphate 3-phosphatidyltransferase (rxn10264_c0), EC 2.7.8.5
   Glycerol-3-phosphate + CDP-1,2-diisohexadecanoylglycerol <-> Diisohexadecanoylphosphatidylglycerophosphate + CMP  (cytosol)
   Genes: ERH17080.1

5. DNA replication (rxn13783_c0)
   -> DNA replication  (cytosol)
   Genes: (ERH17771.1 and ERH20278.1 and ERH20251.1 and ERH14493.1 and ERH20283.1 and ERH14354.1 and ERH19872.1 and ERH14942.1 and ERH20284.1 and ERH20280.1 and ERH17773.1 and ERH17708.1) or ERH14197.1 or ERH16657.1

6. biomass (bio1)
   0.00719528 Siroheme + 0.00719528 Calomide + 0.0251172 Phosphatidylglycerol dioctadecanoyl + 0.00309563 Stearoyllipoteichoic acid (n=24), linked, unsubstituted + 0.00719528 Sulfate + 0.00309563 Stearoyllipoteichoic acid (n=24), linked, glucose substituted + 0.0251172 phosphatidylethanolamine dioctadecanoyl + 0.0251172 Stearoylcardiolipin (B. subtilis) + 0.00309563 Stearoyllipoteichoic acid (n=24), linked, N-acetyl-D-glucosamine + 0.00309563 tcam + 0.00719528 Ca2+ + 0.00309563 Stearoyllipoteichoic acid (n=24), linked, D-alanine substituted + 0.00719528 Co2+ + 0.0116907 dGTP + 0.00719528 S-Adenosyl-L-methionine + 0.409331 Glycine + 0.176189 L-Phenylalanine + RNA transcription + Protein biosynthesis + 0.161028 L-Proline + 0.00719528 Mn2+ + 0.00719528 Tetrahydrofolate + 0.00719528 FAD + 0.0544956 L-Tryptophan + 0.0151845 TTP + 0.0424026 GTP + 0.00309563 glycerol teichoic acid (n=45), linked, unsubstituted + 0.11104 L-Tyrosine + 0.186842 L-Threonine + 0.267561 L-Alanine + 0.0261242 CTP + 0.261005 L-Glutamine + 41.2914 ATP + 0.00719528 NADP + 0.056954 L-Cysteine + 0.00719528 Fe2+ + 0.00719528 BIOT + 0.193398 L-Arginine + 0.00719528 Heme + 0.00719528 Putrescine + 0.34746 L-Leucine + 0.00719528 UDP-N-acetylglucosamine + 0.00719528 CoA + 0.00719528 ACP + 0.00719528 Spermidine + 0.148326 L-Aspartate + 0.00719528 TPP + 0.00309563 glycerol teichoic acid (n=45), linked, D-ala substituted + 0.00719528 Mg + 0.00309563 Bactoprenyl diphosphate + 0.00719528 NAD + DNA replication + 0.261005 L-Glutamate + 0.00309563 Peptidoglycan polymer (n subunits) + 0.0151845 dATP + 0.00719528 FMN + 0.00719528 K+ + 0.216753 L-Serine + 0.00719528 GSH + 0.00719528 Zn2+ + 0.00719528 Menaquinone 8 + 0.307716 L-Valine + 0.148326 L-Asparagine + 41.257 H+ + 0.0819482 L-Histidine + 0.113498 L-Methionine + 0.00719528 Cl- + 0.0116907 dCTP + 0.00719528 Riboflavin + 0.270429 L-Isoleucine + 0.0282247 UTP + 0.00719528 5-Methyltetrahydrofolate + 0.00719528 fe3 + 0.323695 L-Lysine + 0.00719528 10-Formyltetrahydrofolate + 0.00309563 glycerol teichoic acid (n=45), linked, glucose substituted + 0.00719528 Ubiquinone-8 + 0.00719528 Cu2+ + 0.00719528 Pyridoxal phosphate + 0.00719528 2-Demethylmenaquinone 8 -> 0.00719528 Cobinamide + 0.00719528 Dimethylbenzimidazole + Biomass + 41.2498 Phosphate + 0.00719528 apo-ACP + 41.257 ADP + 0.0123825 Peptidoglycan polymer (n-1 subunits) + 45.354 H2O + 0.184897 PPi  (cytosol)

7. Teichoic acid (glucose substituted) export (rxn10195_c0), EC 3.6.3.40
   Prenol-45n teichoic acid-glucose substituted + Peptidoglycan polymer (n-1 subunits) <-> glycerol teichoic acid (n=45), linked, glucose substituted + H+ + Undecaprenylphosphate  (cytosol)
   Genes: ERH16852.1

8. Teichoic acid (unsubstituted) export (rxn10194_c0), EC 3.6.3.40
   Prenol-45n teichoic acid + Peptidoglycan polymer (n-1 subunits) <-> glycerol teichoic acid (n=45), linked, unsubstituted + H+ + Undecaprenylphosphate  (cytosol)
   Genes: ERH16852.1

9. Teichoic acid (D-alanine substituted) export (rxn10196_c0), EC 3.6.3.40
   Prenol-45n teichoic acid-alanine substituted + Peptidoglycan polymer (n-1 subunits) <-> glycerol teichoic acid (n=45), linked, D-ala substituted + H+ + Undecaprenylphosphate  (cytosol)
   Genes: ERH16852.1

10. Peptidoglycan subunit synthesis (rxn10199_c0)
   Undecaprenyl-diphospho-N-acetylmuramoyl--N-acetylglucosamine-L-ala-D-glu-meso-2-6-diaminopimeloyl-D-ala-D-ala + Peptidoglycan polymer (n-1 subunits) <-> Bactoprenyl diphosphate + Peptidoglycan polymer (n subunits)  (cytosol)
   Genes: ERH20253.1 or ERH16740.1

11. aminopeptidase (rxn12637_c0), EC 3.4.13.18
   gly-asp-L + H2O <-> Glycine + L-Aspartate  (cytosol)
   Genes: ERH19948.1 or ERH19181.1 or ERH16390.1

12. Gly-Phe aminopeptidase (rxn12846_c0), EC 3.4.11.2
   Gly-Phe + H2O <-> L-Phenylalanine + Glycine  (cytosol)
   Genes: ERH19948.1 or ERH19181.1 or ERH16390.1

13. aminopeptidase (rxn12641_c0), EC 3.4.13.18
   H2O + L-alanylglycine <-> L-Alanine + Glycine  (cytosol)
   Genes: ERH19948.1 or ERH19181.1 or ERH16390.1

14. Gly-Try aminopeptidase (rxn12847_c0), EC 3.4.11.2
   Gly-Tyr + H2O <-> Glycine + L-Tyrosine  (cytosol)
   Genes: ERH19948.1 or ERH19181.1 or ERH16390.1

15. aminopeptidase (rxn12646_c0), EC 3.4.13.18
   Gly-Gln + H2O <-> Glycine + L-Glutamine  (cytosol)
   Genes: ERH19948.1 or ERH19181.1 or ERH16390.1

16. Gly-Cys aminopeptidase (rxn12844_c0), EC 3.4.11.2
   Gly-Cys + H2O <-> Glycine + L-Cysteine  (cytosol)
   Genes: ERH19948.1 or ERH19181.1 or ERH16390.1

17. methionyl aminopeptidase (rxn12634_c0)
   gly-glu-L + H2O <-> L-Glutamate + Glycine  (cytosol)
   Genes: ERH19948.1 or ERH19181.1 or ERH16390.1

18. 10-Formyltetrahydrofolate:L-glutamate ligase (ADP-forming) (rxn01210_c0), EC 6.3.2.12, 6.3.2.17
   L-Glutamate + 10-Formyltetrahydrofolate + ATP -> 10-Formyl-THF-L-glutamate + ADP + Phosphate + H+  (cytosol)
   Genes: ERH19925.1 and ERH19925.1

19. methionyl aminopeptidase (rxn12640_c0)
   H2O + ala-L-glu-L <-> L-Glutamate + L-Alanine  (cytosol)
   Genes: ERH19948.1 or ERH19181.1 or ERH16390.1

20. methionyl aminopeptidase (rxn12644_c0)
   H2O + ala-L-Thr-L <-> L-Threonine + L-Alanine  (cytosol)
   Genes: ERH19948.1 or ERH19181.1 or ERH16390.1

21. aminopeptidase (rxn12639_c0), EC 3.4.13.18
   Ala-Gln + H2O <-> L-Alanine + L-Glutamine  (cytosol)
   Genes: ERH19948.1 or ERH19181.1 or ERH16390.1

22. aminopeptidase (rxn12633_c0), EC 3.4.13.18
   H2O + ala-L-asp-L <-> L-Alanine + L-Aspartate  (cytosol)
   Genes: ERH19948.1 or ERH19181.1 or ERH16390.1

23. aminopeptidase (rxn12642_c0), EC 3.4.13.18
   Ala-His + H2O <-> L-Alanine + L-Histidine  (cytosol)
   Genes: ERH19948.1 or ERH19181.1 or ERH16390.1

24. methionyl aminopeptidase (rxn12636_c0)
   met-L-ala-L + H2O + H+ <-> L-Alanine + L-Methionine  (cytosol)
   Genes: ERH19948.1 or ERH19181.1 or ERH16390.1

25. UDP-N-acetylmuramate-alanine ligase (rxn11251_c0)
   ATP + L-Alanine + UDP-MurNAc -> H2O + ADP + Phosphate + UDP-N-acetylmuramoyl-L-alanine  (cytosol)

26. aminopeptidase (rxn12635_c0), EC 3.4.13.18
   H2O + Gly-Met <-> Glycine + L-Methionine  (cytosol)
   Genes: ERH19948.1 or ERH19181.1 or ERH16390.1

27. Gly-Leu aminopeptidase (rxn12845_c0), EC 3.4.11.2
   Gly-Leu + H2O <-> Glycine + L-Leucine  (cytosol)
   Genes: ERH19948.1 or ERH19181.1 or ERH16390.1

28. methionyl aminopeptidase (rxn12645_c0)
   H2O + gly-asn-L <-> Glycine + L-Asparagine  (cytosol)
   Genes: ERH19948.1 or ERH19181.1 or ERH16390.1

29. O-Succinyl-L-homoserine succinate-lyase (adding cysteine) (rxn01816_c0), EC 2.5.1.48
   Cystathionine + Succinate + H+ <-> L-Cysteine + O-Succinyl-L-homoserine  (cytosol)
   Genes: ERH19409.1

30. Lysophospholipase L1 (2-acylglycerophosphoethanolamine, n-C16:1) (periplasm) (rxn08807_c0), EC 3.1.1.5
   1-Acyl-sn-glycero-3-phosphoethanolamine hexadec-9-enoyl + H2O <-> Glycerophosphoethanolamine + hexadecenoate + H+  (cytosol)
   Genes: ERH14211.1 or ERH14742.1

31. Lysophospholipase L2 (2-acylglycerophosphoethanolamine, n-C12:0) (rxn08838_c0), EC 3.1.1.5
   2-Acyl-sn-glycero-3-phosphoethanolamine dodecanoyl + H2O <-> H+ + Glycerophosphoethanolamine + ddca  (cytosol)
   Genes: ERH14211.1 or ERH14742.1

32. Lysophospholipase L1 (2-acylglycerophosphoethanolamine, n-C18:1) (periplasm) (rxn08809_c0), EC 3.1.1.5
   L-2-Lysophosphatidylethanolamine + H2O <-> H+ + Glycerophosphoethanolamine + octadecenoate  (cytosol)
   Genes: ERH14211.1 or ERH14742.1

33. Lysophospholipase L2 (2-acylglycerophosphoethanolamine, n-C16:0) (rxn08841_c0), EC 3.1.1.5
   2-Acyl-sn-glycero-3-phosphoethanolamine (n-C16:0) + H2O <-> Palmitate + H+ + Glycerophosphoethanolamine  (cytosol)
   Genes: ERH14211.1 or ERH14742.1

34. Lysophospholipase L1 (2-acylglycerophosphotidate, n-C16:0) (periplasm) (rxn08799_c0), EC 3.1.1.5
   1-hexadecanoyl-sn-glycerol 3-phosphate + H2O <-> 2 H+ + Glycerol-3-phosphate + Palmitate  (cytosol)
   Genes: ERH14211.1 or ERH14742.1

35. isopentadecanoyl-CDPdiacylglycerol:sn-glycerol-3-phosphate 3-phosphatidyltransferase (rxn10262_c0), EC 2.7.8.5
   Glycerol-3-phosphate + CDP-1,2-diisopentadecanoylglycerol <-> Diisopentadecanoylphosphatidylglycerophosphate + CMP  (cytosol)
   Genes: ERH17080.1

36. Lysophospholipase L2 (2-acylglycerophosphotidate, n-C12:0) (rxn08817_c0), EC 3.1.1.5
   2-dodecanoyl-sn-glycerol 3-phosphate + H2O <-> ddca + 2 H+ + Glycerol-3-phosphate  (cytosol)
   Genes: ERH14211.1 or ERH14742.1

37. Lysophospholipase L1 (2-acylglycerophosphotidate, n-C12:0) (periplasm) (rxn08796_c0), EC 3.1.1.5
   1-dodecanoyl-sn-glycerol 3-phosphate + H2O <-> H+ + Glycerol-3-phosphate + ddca  (cytosol)
   Genes: ERH14211.1 or ERH14742.1

38. Lysophospholipase L2 (2-acylglycerophosphotidate, n-C18:1) (rxn08823_c0), EC 3.1.1.5
   2-octadec-11-enoyl-sn-glycerol 3-phosphate + H2O <-> octadecenoate + 2 H+ + Glycerol-3-phosphate  (cytosol)
   Genes: ERH14211.1 or ERH14742.1

39. Lysophospholipase L1 (2-acylglycerophosphotidate, n-C18:1) (periplasm) (rxn08802_c0), EC 3.1.1.5
   1-octadec-11-enoyl-sn-glycerol 3-phosphate + H2O <-> 2 H+ + Glycerol-3-phosphate + octadecenoate  (cytosol)
   Genes: ERH14211.1 or ERH14742.1

40. anteisopentadecanoyl-CDPdiacylglycerol:sn-glycerol-3-phosphate 3-phosphatidyltransferase (rxn10263_c0), EC 2.7.8.5
   CDP-1,2-dianteisopentadecanoylglycerol + Glycerol-3-phosphate <-> Dianteisopentadecanoylphosphatidylglycerophosphate + CMP  (cytosol)
   Genes: ERH17080.1

41. Phosphatidylglycerol synthase (n-C16:0) (rxn09111_c0), EC 2.7.8.5
   CDP-1,2-dihexadecanoylglycerol + Glycerol-3-phosphate <-> Phosphatidylglycerophosphate dihexadecanoyl + CMP  (cytosol)
   Genes: ERH17080.1

42. Phosphatidylglycerol synthase (n-C18:1) (rxn09114_c0), EC 2.7.8.5
   CDP-1,2-dioctadec-11-enoylglycerol + Glycerol-3-phosphate <-> Phosphatidylglycerophosphate dioctadec-11-enoyl + CMP  (cytosol)
   Genes: ERH17080.1

43. Lysophospholipase L2 (2-acylglycerophosphotidate, n-C18:0) (rxn08822_c0), EC 3.1.1.5
   2-octadecanoyl-sn-glycerol 3-phosphate + H2O <-> ocdca + 2 H+ + Glycerol-3-phosphate  (cytosol)
   Genes: ERH14211.1 or ERH14742.1

44. Lysophospholipase L1 (2-acylglycerophosphotidate, n-C18:0) (periplasm) (rxn08801_c0), EC 3.1.1.5
   H2O + 1-octadecanoyl-sn-glycerol 3-phosphate <-> H+ + Glycerol-3-phosphate + ocdca  (cytosol)
   Genes: ERH14211.1 or ERH14742.1

45. Lysophospholipase L2 (2-acylglycerophosphotidate, n-C16:1) (rxn08821_c0), EC 3.1.1.5
   2-hexadec-9-enoyl-sn-glycerol 3-phosphate + H2O <-> 2 H+ + Glycerol-3-phosphate + hexadecenoate  (cytosol)
   Genes: ERH14211.1 or ERH14742.1

46. glycerol-3-phosphate dehydrogenase (menaquinone-8) (rxn08557_c0), EC 1.1.99.5
   Glycerol-3-phosphate + Menaquinone 8 -> Glycerone-phosphate + Menaquinol 8  (cytosol)
   Genes: ERH18653.1 and ERH18652.1

47. Phosphatidylglycerol synthase (n-C18:0) (rxn09113_c0), EC 2.7.8.5
   Glycerol-3-phosphate + CDP-1,2-dioctadecanoylglycerol <-> Phosphatidylglycerophosphate dioctadecanoyl + CMP  (cytosol)
   Genes: ERH17080.1

48. phosphatidylglycerol phosphate phosphatase (n-C18:0) (rxn09106_c0), EC 3.1.3.27
   H2O + Phosphatidylglycerophosphate dioctadecanoyl -> Phosphate + H+ + Phosphatidylglycerol dioctadecanoyl  (cytosol)

49. stearoyl-cardiolipin synthase (rxn10336_c0)
   2 Phosphatidylglycerol dioctadecanoyl -> Glycerol + Stearoylcardiolipin (B. subtilis)  (cytosol)

50. Lysophospholipase L2 (2-acylglycerophosphotidate, n-C16:0) (rxn08820_c0), EC 3.1.1.5
   2-hexadecanoyl-sn-glycerol 3-phosphate + H2O <-> 2 H+ + Glycerol-3-phosphate + Palmitate  (cytosol)
   Genes: ERH14211.1 or ERH14742.1

51. Phosphatidylglycerol synthase (n-C14:1) (rxn09110_c0), EC 2.7.8.5
   Glycerol-3-phosphate + CDP-1,2-ditetradec-7-enoylglycerol <-> Phosphatidylglycerophosphate ditetradec-7-enoyl + CMP  (cytosol)
   Genes: ERH17080.1

52. Lysophospholipase L2 (2-acylglycerophosphotidate, n-C14:0) (rxn08818_c0), EC 3.1.1.5
   2-tetradecanoyl-sn-glycerol 3-phosphate + H2O <-> 2 H+ + Glycerol-3-phosphate + Myristic acid  (cytosol)
   Genes: ERH14211.1 or ERH14742.1

53. Glycerophosphodiester phosphodiesterase (Glycerophosphoserine) (rxn08668_c0), EC 3.1.4.46
   Glycerophosphoserine + H2O <-> L-Serine + H+ + Glycerol-3-phosphate  (cytosol)
   Genes: ERH18791.1

54. Phosphatidylserine syntase (n-C18:0) (rxn09210_c0), EC 2.7.8.8
   L-Serine + CDP-1,2-dioctadecanoylglycerol -> CMP + 2 H+ + phosphatidylserine dioctadecanoyl  (cytosol)

55. Phosphatidylserine decarboxylase (n-C18:0) (rxn09202_c0), EC 4.1.1.65
   phosphatidylserine dioctadecanoyl + 2 H+ -> CO2 + phosphatidylethanolamine dioctadecanoyl  (cytosol)

56. anteisoheptadecanoyl-CDPdiacylglycerol:sn-glycerol-3-phosphate 3-phosphatidyltransferase (rxn10260_c0), EC 2.7.8.5
   Glycerol-3-phosphate + CDP-1,2-dianteisoheptadecanoylglycerol <-> Dianteisoheptadecanoylphosphatidylglycerophosphate + CMP  (cytosol)
   Genes: ERH17080.1

57. Phosphatidylglycerol synthase (n-C14:0) (rxn09109_c0), EC 2.7.8.5
   CDP-1,2-ditetradecanoylglycerol + Glycerol-3-phosphate <-> Phosphatidylglycerophosphate ditetradecanoyl + CMP  (cytosol)
   Genes: ERH17080.1

58. isoheptadecanoyl-CDPdiacylglycerol:sn-glycerol-3-phosphate 3-phosphatidyltransferase (rxn10259_c0), EC 2.7.8.5
   CDP-1,2-diisoheptadecanoylglycerol + Glycerol-3-phosphate <-> Diisoheptadecanoylphosphatidylglycerophosphate + CMP  (cytosol)
   Genes: ERH17080.1

59. Lysophospholipase L1 (2-acylglycerophosphotidate, n-C16:1) (periplasm) (rxn08800_c0), EC 3.1.1.5
   H2O + 1-hexadec-9-enoyl-sn-glycerol 3-phosphate <-> 2 H+ + Glycerol-3-phosphate + hexadecenoate  (cytosol)
   Genes: ERH14211.1 or ERH14742.1

60. isotetradecanoyl-CDPdiacylglycerol:sn-glycerol-3-phosphate 3-phosphatidyltransferase (rxn10261_c0), EC 2.7.8.5
   Glycerol-3-phosphate + CDP-1,2-diisotetradecanoylglycerol <-> Diisotetradecanoylphosphatidylglycerophosphate + CMP  (cytosol)
   Genes: ERH17080.1

61. Lysophospholipase L1 (2-acylglycerophosphotidate, n-C14:0) (periplasm) (rxn08797_c0), EC 3.1.1.5
   H2O + 1-tetradecanoyl-sn-glycerol 3-phosphate <-> H+ + Glycerol-3-phosphate + Myristic acid  (cytosol)
   Genes: ERH14211.1 or ERH14742.1

62. Phosphatidylglycerol synthase (n-C12:0) (rxn09108_c0), EC 2.7.8.5
   Glycerol-3-phosphate + CDP-1,2-didodecanoylglycerol <-> Phosphatidylglycerophosphate didodecanoyl + CMP  (cytosol)
   Genes: ERH17080.1

63. Phosphatidylglycerol synthase (n-C16:1) (rxn09112_c0), EC 2.7.8.5
   Glycerol-3-phosphate + CDP-1,2-dihexadec-9-enoylglycerol <-> Phosphatidylglycerophosphate dihexadec-9-enoyl + CMP  (cytosol)
   Genes: ERH17080.1

64. Lysophospholipase L2 (2-acylglycerophosphoethanolamine, n-C14:0) (rxn08839_c0), EC 3.1.1.5
   2-Acyl-sn-glycero-3-phosphoethanolamine tetradecanoyl + H2O <-> Myristic acid + H+ + Glycerophosphoethanolamine  (cytosol)
   Genes: ERH14211.1 or ERH14742.1

65. Lysophospholipase L2 (2-acylglycerophosphoethanolamine, n-C18:1) (rxn08844_c0), EC 3.1.1.5
   2-Acyl-sn-glycero-3-phosphoethanolamine octadec-11-enoyl + H2O <-> H+ + Glycerophosphoethanolamine + octadecenoate  (cytosol)
   Genes: ERH14211.1 or ERH14742.1

66. Lysophospholipase L2 (2-acylglycerophosphoethanolamine, n-C18:0) (rxn08843_c0), EC 3.1.1.5
   2-Acyl-sn-glycero-3-phosphoethanolamine (n-C18:0) + H2O <-> H+ + Glycerophosphoethanolamine + ocdca  (cytosol)
   Genes: ERH14211.1 or ERH14742.1

67. Lysophospholipase L1 (2-acylglycerophosphoethanolamine, n-C14:0) (periplasm) (rxn08804_c0), EC 3.1.1.5
   1-Acyl-sn-glycero-3-phosphoethanolamine tetradecanoyl + H2O <-> H+ + Glycerophosphoethanolamine + Myristic acid  (cytosol)
   Genes: ERH14211.1 or ERH14742.1

68. Lysophospholipase L1 (2-acylglycerophosphoethanolamine, n-C12:0) (periplasm) (rxn08803_c0), EC 3.1.1.5
   1-Acyl-sn-glycero-3-phosphoethanolamine dodecanoyl + H2O <-> H+ + Glycerophosphoethanolamine + ddca  (cytosol)
   Genes: ERH14211.1 or ERH14742.1

69. Lysophospholipase L1 (2-acylglycerophosphoethanolamine, n-C16:0) (periplasm) (rxn08806_c0), EC 3.1.1.5
   1-Acyl-sn-glycero-3-phosphoethanolamine hexadecanoyl + H2O <-> H+ + Palmitate + Glycerophosphoethanolamine  (cytosol)
   Genes: ERH14211.1 or ERH14742.1

70. Lysophospholipase L1 (2-acylglycerophosphoglycerol, n-C16:0) (periplasm) (rxn08813_c0), EC 3.1.1.5
   1-Acyl-sn-glycero-3-phosphoglycerol hexadecanoyl + H2O <-> H+ + Palmitate + Glycerophosphoglycerol  (cytosol)
   Genes: ERH14211.1 or ERH14742.1

71. Lysophospholipase L2 (2-acylglycerophosphoglycerol, n-C16:0) (rxn08848_c0), EC 3.1.1.5
   2-Acyl-sn-glycero-3-phosphoglycerol hexadecanoyl + H2O <-> H+ + Palmitate + Glycerophosphoglycerol  (cytosol)
   Genes: ERH14211.1 or ERH14742.1

72. Glycerophosphodiester phosphodiesterase (Glycerophosphoglycerol) (rxn08669_c0), EC 3.1.4.46
   Glycerophosphoglycerol + H2O -> Glycerol + H+ + Glycerol-3-phosphate  (cytosol)
   Genes: ERH18791.1

73. Lysophospholipase L1 (2-acylglycerophosphoglycerol, n-C16:1) (periplasm) (rxn08814_c0), EC 3.1.1.5
   1-Acyl-sn-glycero-3-phosphoglycerol hexadec-9-enoyl + H2O <-> H+ + Glycerophosphoglycerol + hexadecenoate  (cytosol)
   Genes: ERH14211.1 or ERH14742.1

74. Lysophospholipase L2 (2-acylglycerophosphoglycerol, n-C12:0) (rxn08845_c0), EC 3.1.1.5
   2-Acyl-sn-glycero-3-phosphoglycerol dodecanoyl + H2O <-> H+ + ddca + Glycerophosphoglycerol  (cytosol)
   Genes: ERH14211.1 or ERH14742.1

75. Lysophospholipase L1 (2-acylglycerophosphoglycerol, n-C12:0) (periplasm) (rxn08810_c0), EC 3.1.1.5
   1-Acyl-sn-glycero-3-phosphoglycerol dodecanoyl + H2O <-> H+ + ddca + Glycerophosphoglycerol  (cytosol)
   Genes: ERH14211.1 or ERH14742.1

76. Lysophospholipase L1 (2-acylglycerophosphoglycerol, n-C18:0) (periplasm) (rxn08815_c0), EC 3.1.1.5
   1-Acyl-sn-glycero-3-phosphoglycerol octadecanoyl + H2O <-> H+ + ocdca + Glycerophosphoglycerol  (cytosol)
   Genes: ERH14211.1 or ERH14742.1

77. Lysophospholipase L2 (2-acylglycerophosphoglycerol, n-C18:0) (rxn08850_c0), EC 3.1.1.5
   2-Acyl-sn-glycero-3-phosphoglycerol octadecanoyl + H2O <-> H+ + ocdca + Glycerophosphoglycerol  (cytosol)
   Genes: ERH14211.1 or ERH14742.1

78. Lysophospholipase L1 (2-acylglycerophosphoglycerol, n-C14:1) (periplasm) (rxn08812_c0), EC 3.1.1.5
   1-Acyl-sn-glycero-3-phosphoglycerol tetradec-7-enoyl + H2O <-> H+ + Glycerophosphoglycerol + tetradecenoate  (cytosol)
   Genes: ERH14211.1 or ERH14742.1

79. Lysophospholipase L2 (2-acylglycerophosphoglycerol, n-C14:0) (rxn08846_c0), EC 3.1.1.5
   2-Acyl-sn-glycero-3-phosphoglycerol tetradecanoyl + H2O <-> H+ + Glycerophosphoglycerol + Myristic acid  (cytosol)
   Genes: ERH14211.1 or ERH14742.1

80. Lysophospholipase L2 (2-acylglycerophosphoglycerol, n-C18:1) (rxn08851_c0), EC 3.1.1.5
   2-Acyl-sn-glycero-3-phosphoglycerol octadec-11-enoyl + H2O <-> H+ + Glycerophosphoglycerol + octadecenoate  (cytosol)
   Genes: ERH14211.1 or ERH14742.1

81. Lysophospholipase L1 (2-acylglycerophosphoglycerol, n-C14:0) (periplasm) (rxn08811_c0), EC 3.1.1.5
   1-Acyl-sn-glycero-3-phosphoglycerol tetradecanoyl + H2O <-> H+ + Glycerophosphoglycerol + Myristic acid  (cytosol)
   Genes: ERH14211.1 or ERH14742.1

82. Lysophospholipase L1 (2-acylglycerophosphoglycerol, n-C18:1) (periplasm) (rxn08816_c0), EC 3.1.1.5
   1-Acyl-sn-glycero-3-phosphoglycerol octadec-11-enoyl + H2O <-> H+ + Glycerophosphoglycerol + octadecenoate  (cytosol)
   Genes: ERH14211.1 or ERH14742.1

83. Lysophospholipase L2 (2-acylglycerophosphoglycerol, n-C16:1) (rxn08849_c0), EC 3.1.1.5
   2-Acyl-sn-glycero-3-phosphoglycerol hexadec-9-enoyl + H2O <-> H+ + Glycerophosphoglycerol + hexadecenoate  (cytosol)
   Genes: ERH14211.1 or ERH14742.1

84. fatty-acid--CoA ligase (hexadecenoate), peroxisomal (rxn09450_c0)
   ATP + CoA + hexadecenoate -> Hexadecenoyl-CoA + PPi + AMP  (cytosol)
   Genes: ERH19348.1 or ERH19914.1 or ERH15051.1

85. Lysophospholipase L2 (2-acylglycerophosphoethanolamine, n-C16:1) (rxn08842_c0), EC 3.1.1.5
   2-Acyl-sn-glycero-3-phosphoethanolamine hexadec-9-enoyl + H2O <-> H+ + Glycerophosphoethanolamine + hexadecenoate  (cytosol)
   Genes: ERH14211.1 or ERH14742.1

86. Lysophospholipase L1 (2-acylglycerophosphoethanolamine, n-C14:1) (periplasm) (rxn08805_c0), EC 3.1.1.5
   1-Acyl-sn-glycero-3-phosphoethanolamine tetradec-7-enoyl + H2O <-> H+ + Glycerophosphoethanolamine + tetradecenoate  (cytosol)
   Genes: ERH14211.1 or ERH14742.1

87. fatty-acid--CoA ligase (octadecenoate) (rxn09448_c0)
   ATP + CoA + octadecenoate -> Octadecenoyl-CoA + PPi + AMP  (cytosol)
   Genes: ERH19348.1 or ERH19914.1 or ERH15051.1

88. 1-tetradecanoyl-sn-glycerol 3-phosphate O-acyltransferase (n-C14:0) (rxn08084_c0), EC 2.3.1.51
   Myristoyl-ACP + 1-tetradecanoyl-sn-glycerol 3-phosphate + H+ -> ACP + 1,2-ditetradecanoyl-sn-glycerol 3-phosphate  (cytosol)
   Genes: ERH19411.1 or ERH16593.1

89. CDP-diacylglycerol synthetase (n-C14:0) (rxn08307_c0), EC 2.7.7.41
   CTP + 1,2-ditetradecanoyl-sn-glycerol 3-phosphate -> PPi + H+ + CDP-1,2-ditetradecanoylglycerol  (cytosol)
   Genes: ERH17200.1

90. Methyltransferase (rxn11944_c0), EC 2.1.1.-
   S-Adenosyl-L-methionine + Tetrahydropteroyltri-L-glutamate -> S-Adenosyl-homocysteine + 5-Methyltetrahydropteroyltri-L-glutamate + H+  (cytosol)
   Genes: ERH16280.1

91. dihydroorotic acid (menaquinone-8) (rxn08336_c0), EC 1.3.3.1
   S-Dihydroorotate + Menaquinone 8 -> Orotate + Menaquinol 8  (cytosol)
   Genes: ERH16671.1

92. NAD kinase (dTTP) (rxn10060_c0), EC 2.7.1.23
   TTP + NAD -> dTDP + NADP + H+  (cytosol)
   Genes: ERH14389.1

93. methionyl aminopeptidase (rxn12638_c0)
   gly-pro-L + H2O -> Glycine + L-Proline  (cytosol)
   Genes: ERH19948.1 or ERH19181.1 or ERH16390.1

94. proline oxidase (rxn13741_c0), EC 1.5.1.2
   L-Proline + Ubiquinone-8 -> H+ + 1-Pyrroline-5-carboxylate + Ubiquinol-8  (cytosol)
   Genes: ERH17521.1

95. FACOAL150(anteiso) (rxn05248_c0), EC 6.2.1.3
   fa4 + ATP + CoA -> fa4coa + PPi + AMP  (cytosol)
   Genes: ERH19348.1 or ERH19914.1 or ERH15051.1

96. anteisopentadecanoyl-1-acylglycerol-3-phosphate O-acyltransferase (rxn10218_c0), EC 2.3.1.51
   1-anteisopentadecanoyl-sn-glycerol 3-phosphate + fa4coa -> CoA + H+ + 1,2-dianteisopentadecanoyl-sn-glycerol 3-phosphate  (cytosol)
   Genes: ERH16593.1

97. anteisopentadecanoyl-phosphatidate cytidylyltransferase (rxn10224_c0), EC 2.7.7.41
   1,2-dianteisopentadecanoyl-sn-glycerol 3-phosphate + CTP -> PPi + H+ + CDP-1,2-dianteisopentadecanoylglycerol  (cytosol)
   Genes: ERH17200.1